gaz_fluxes_update (AzizBenA/iABA974_SoF1_GEM): Transport, Outer Membrane
Organism: an organism or community that the file does not name
83 reactions and 12 genes.
The model file names no subsystems; reactions are grouped by the subsystem or pathway that their identifiers have in BiGG, VMH, KEGG or MetaCyc, so a group may be only a fragment of its pathway.

reaction | equation | compartment | EC | gene rule | PMID
2 5 diketo D gluconate transport via diffusion  extracellular to periplasm | 2,5-diketo-D-gluconate [extracellular space] <-> 2,5-diketo-D-gluconate [periplasm] | several | - | - | -
Protocatechuate outher membrane transport | 3,4-Dihydroxybenzoate [extracellular space] <-> 3,4-Dihydroxybenzoate [periplasm] | several | - | - | -
Cis 4 hydroxy L proline transport  extracellular | Cis 4 Hydroxy D proline [extracellular space] <-> Cis 4 Hydroxy D proline [periplasm] | several | - | - | -
Trans 4 hydroxy L proline transport  extracellular | Trans 4 Hydroxy L proline [extracellular space] <-> Trans 4 Hydroxy L proline [periplasm] | several | - | - | -
4 Oxopentanoate transport via diffusion | 4 Oxopentanoate [extracellular space] <-> 4 Oxopentanoate [periplasm] | several | - | - | -
6 acetylthiohexanoic acid transport via diffusion  extracellular to periplasm | 6 acetylthiohexanoic acid [extracellular space] -> 6 acetylthiohexanoic acid [periplasm] | several | - | AAFOLC_17050 | -
L Alaninylhistidine transport via diffusion  extracellular to periplasm | L alaninylhistidine [extracellular space] <-> L alaninylhistidine [periplasm] | several | - | - | -
L Alaninylleucine transport via diffusion  extracellular to periplasm | L alaninylleucine [extracellular space] <-> L alaninylleucine [periplasm] | several | - | - | -
L Alaninylthreonine transport via diffusion  extracellular to periplasm | L alaninylthreonine [extracellular space] <-> L alaninylthreonine [periplasm] | several | - | - | -
L Alaninyltryptophan transport via diffusion  extracellular to periplasm | L alaninyltryptophan [extracellular space] <-> L alaninyltryptophan [periplasm] | several | - | - | -
Ampicilin transport  extracellular | Ampicillin [extracellular space] <-> Ampicillin [periplasm] | several | - | - | -
Arsenate transporter (extracellular to periplasm) | Arsenate [extracellular space] <-> Arsenate [periplasm] | several | - | - | -
L Carnosine transport via diffusion  extracellular to periplasm | L-Carnosine [extracellular space] <-> L-Carnosine [periplasm] | several | - | - | -
Cinnamic acid transport  diffusion  extra organism | Trans-Cinnamate [extracellular space] <-> Trans-Cinnamate [periplasm] | several | - | - | -
Chloramphenicol transport via TolC system | Chloramphenicol [periplasm] + H+ [periplasm] -> Chloramphenicol [extracellular space] + H+ [cytosol] | several | - | (AAFOLC_08680 and AAFOLC_09435) or (AAFOLC_16065 and AAFOLC_16070) or (AAFOLC_08680 and AAFOLC_08690 and AAFOLC_12945) | -
Co transport via diffusion (extracellular to periplasm) | Carbon monoxide [extracellular space] <-> Carbon monoxide [periplasm] | several | - | none (spontaneous) | -
Cupper transport via ton system  extracellular | Copper [extracellular space] + H+ [periplasm] -> Copper [periplasm] + H+ [cytosol] | several | - | AAFOLC_15875 and AAFOLC_15880 | -
Fatty acid (dodecanoate) transport via facilitated irreversible diffusion (extracellular to periplasm) | Dodecanoate (n-C12:0) [extracellular space] -> Dodecanoate (n-C12:0) [periplasm] | several | - | AAFOLC_17050 | -
D leucine transport via diffusion  extracellular to periplasm | D Leucine [extracellular space] <-> D Leucine [periplasm] | several | - | - | -
D ornithine transport via diffusion  extracellular to periplasm | D-Ornithine [extracellular space] <-> D-Ornithine [periplasm] | several | - | - | -
D tyrosine transport via diffusion  extracellular to periplasm | D Tyrosine [extracellular space] <-> D Tyrosine [periplasm] | several | - | - | -
D valine transport via diffusion  extracellular to periplasm | D Valine [extracellular space] <-> D Valine [periplasm] | several | - | - | -
Ferric-dicitrate transport via ton system (extracellular) | Fe(III)dicitrate [extracellular space] + H+ [periplasm] -> Fe(III)dicitrate [periplasm] + H+ [cytosol] | several | - | (AAFOLC_06510 and AAFOLC_06515) or (AAFOLC_15875 and AAFOLC_15880) or (AAFOLC_06510 and AAFOLC_08370 and AAFOLC_15875) | -
Fe-enterobactin transport via ton system (extracellular) | Fe-enterobactin [extracellular space] + H+ [periplasm] -> Fe-enterobactin [periplasm] + H+ [cytosol] | several | - | (AAFOLC_06510 and AAFOLC_06515) or (AAFOLC_06510 and AAFOLC_15875) or (AAFOLC_15875 and AAFOLC_15880) | -
L Glycinylglutamine transport via diffusion  extracellular to periplasm | L glycinylglutamine [extracellular space] <-> L glycinylglutamine [periplasm] | several | - | - | -
L Histidinylglycine transport via diffusion  extracellular to periplasm | L glycinylglutamate [extracellular space] <-> L glycinylglutamate [periplasm] | several | - | - | -
L Glycinylglycine transport via diffusion  extracellular to periplasm | Glycylglycine [extracellular space] <-> Glycylglycine [periplasm] | several | - | - | -
L Glycinylmethionine transport via diffusion  extracellular to periplasm | L Glycinylmethionine [extracellular space] <-> L Glycinylmethionine [periplasm] | several | - | - | -
L GlyPhe transport via diffusion  extracellular to periplasm | Glycylphenylalanine [extracellular space] <-> Glycylphenylalanine [periplasm] | several | - | - | -
L Glycinylserine transport via diffusion  extracellular to periplasm | L glycinylserine [extracellular space] <-> L glycinylserine [periplasm] | several | - | - | -
Guanine transport via diffusion (extracellular to periplasm) | Guanine [extracellular space] <-> Guanine [periplasm] | several | - | - | -
S 3 Hydroxyacetylthio acid transport diffusion C40  extracellularperiplasm | 3 Hydroxy 4 acetylthiobutanoic acid [periplasm] <-> 3 Hydroxy 4 acetylthiobutanoic acid [extracellular space] | several | - | - | -
Bicarbonate transport via diffusion (extracellular to periplasm) | Bicarbonate [extracellular space] <-> Bicarbonate [periplasm] | several | - | - | -
Hexadecanoate transport via facilitated irreversible diffusion (extracellular to periplasm) | Hexadecanoate (n-C16:0) [extracellular space] -> Hexadecanoate (n-C16:0) [periplasm] | several | - | AAFOLC_17050 | -
Hexadecenoate transport via facilitated irreversible diffusion (extracellular to periplasm) | Hexadecenoate (n-C16:1) [extracellular space] -> Hexadecenoate (n-C16:1) [periplasm] | several | - | AAFOLC_17050 | -
L Histidinylglycine transport via diffusion  extracellular to periplasm | L histidinylglycine [extracellular space] <-> L histidinylglycine [periplasm] | several | - | - | -
L Histidinylhistidine transport via diffusion  extracellular to periplasm | L histidinylhistidine [extracellular space] <-> L histidinylhistidine [periplasm] | several | - | - | -
Heptanoate transport via diffusion  extracellular to periplasm | Heptanoate [extracellular space] -> Heptanoate [periplasm] | several | - | AAFOLC_17050 | -
Indole 3 acetate transport  exterior | Indole 3 acetate [periplasm] <-> Indole 3 acetate [extracellular space] | several | - | - | -
Leucylleucine transport via diffusion  extracellular to periplasm | Leucylleucine [extracellular space] <-> Leucylleucine [periplasm] | several | - | - | -
Linoleic acid  n C182  transport periplasm | Linoleic acid (all cis C18:2) n-6 [extracellular space] -> Linoleic acid (all cis C18:2) n-6 [periplasm] | several | - | AAFOLC_17050 | -
Maltohexaose transport via diffusion (extracellular to periplasm) irreversible | Maltohexaose [extracellular space] -> Maltohexaose [periplasm] | several | - | - | -
MaltoseMaltotriose transport via diffusion (extracellular to periplasm) irreversible | Maltose [extracellular space] -> Maltose [periplasm] | several | - | - | -
Cytosine transport in via diffusion | 5-Methylcytosine [extracellular space] <-> 5-Methylcytosine [periplasm] | several | - | - | -
M xylene  outer membrane porin transport | M-Xylene [extracellular space] <-> M-Xylene [periplasm] | several | - | - | -
Carbamoylputrescine transport via diffusion  extracellular to periplasm | N-Carbamoylputrescine [extracellular space] <-> N-Carbamoylputrescine [periplasm] | several | - | - | -
Nonanoate transport via diffusion  extracellular to periplasm | Nonanoate [extracellular space] -> Nonanoate [periplasm] | several | - | AAFOLC_17050 | -
Octadecanoate transport via facilitated irreversible diffusion (extracellular to periplasm) | Octadecanoate (n-C18:0) [extracellular space] -> Octadecanoate (n-C18:0) [periplasm] | several | - | AAFOLC_17050 | -
Octadecenoate (n-C18:1) transport via facilitated irreversible diffusion (extracellular to periplasm) | Octadecenoate (n-C18:1) [extracellular space] -> Octadecenoate (n-C18:1) [periplasm] | several | - | AAFOLC_17050 | -
Phenylethanol transport difusion | Phenylethyl alcohol [extracellular space] <-> Phenylethyl alcohol [periplasm] | several | - | - | -
Pentasulfonate transport via diffusion  extracellular to periplasm | Pentanesulfonate [extracellular space] <-> Pentanesulfonate [periplasm] | several | - | - | -
1  Phenyldecanoic acid transport via diffusion  extracellular to periplasm | 10 Phenyldecanoic acid [extracellular space] -> 10 Phenyldecanoic acid [periplasm] | several | - | AAFOLC_17050 | -
7 Phenylheptanoic acid transport via diffusion  extracellular to periplasm | 7 Phenylheptanoic acid [extracellular space] -> 7 Phenylheptanoic acid [periplasm] | several | - | AAFOLC_17050 | -
6 Phenylhexanoic transport via diffusion  extracellular to periplasm | 6 Phenylhexanoic acid [extracellular space] -> 6 Phenylhexanoic acid [periplasm] | several | - | AAFOLC_17050 | -
Heme ton dependend transport system  extracellular to periplasm | H+ [periplasm] + Protoheme [extracellular space] -> H+ [cytosol] + Protoheme [periplasm] | several | - | AAFOLC_15875 and AAFOLC_15880 | -
9 Phenylnonanoic acid transport via diffusion  extracellular to periplasm | 9 Phenylnonanoic acid [extracellular space] -> 9 Phenylnonanoic acid [periplasm] | several | - | AAFOLC_17050 | -
8 Phenyloctanoic acid transport via diffusion  extracellular to periplasm | 8 Phenyloctanoic acid [extracellular space] -> 8 Phenyloctanoic acid [periplasm] | several | - | AAFOLC_17050 | -
5 Phenylvaleric acid transport via diffusion  extracellular to periplasm | 5 phenylvaleric acid [extracellular space] -> 5 phenylvaleric acid [periplasm] | several | - | AAFOLC_17050 | -
Pentanoate transport via diffusion (extracellular to periplasm) | Pentanoate [extracellular space] <-> Pentanoate [periplasm] | several | - | - | -
6E  Octadec 6 enoic acid transport via facilitated irreversible diffusion  extracellular to periplasm | Petroselaidic acid [extracellular space] -> Petroselaidic acid [periplasm] | several | - | AAFOLC_17050 | -
P xylene  outer membrane porin transport | P-methyltoluene [extracellular space] <-> P-methyltoluene [periplasm] | several | - | - | -
R 3 Hydroxy acid transport diffusion C142  extracellularperiplasm | 3 hydroxy 5Z 8Z tetradecedienic acid [periplasm] <-> 3 hydroxy 5Z 8Z tetradecedienic acid [extracellular space] | several | - | - | -
R 3 Hydroxy acid transport diffusion C40  extracellular to periplasm | (R)-3-Hydroxybutanoate [periplasm] <-> (R)-3-Hydroxybutanoate [extracellular space] | several | - | - | -
R 3 Hydroxy acid transport diffusion C50  extracellular to periplasm | 3 Hydroxypentanoic acid [periplasm] <-> 3 Hydroxypentanoic acid [extracellular space] | several | - | - | -
R 3 Hydroxy acid transport diffusion C70  extracellular to periplasm | 3 hydroxyheptanoic acid [periplasm] <-> 3 hydroxyheptanoic acid [extracellular space] | several | - | - | -
R 3 Hydroxy acid transport diffusion C90  extracellular to periplasm | 3 hydroxynonanoic acid [periplasm] <-> 3 hydroxynonanoic acid [extracellular space] | several | - | - | -
R 3 Hydroxyphenyl acid transport diffusion C100  extracellularperiplasm | 3 Hydroxy 10 phenyldecanoic acid [periplasm] <-> 3 Hydroxy 10 phenyldecanoic acid [extracellular space] | several | - | - | -
R 3 Hydroxyphenyl acid transport diffusion C40  extracellularperiplasm | 3 Hydroxyphenylbutanoic acid [periplasm] <-> 3 Hydroxyphenylbutanoic acid [extracellular space] | several | - | - | -
R 3 Hydroxyphenyl acid transport diffusion C70  extracellularperiplasm | 3 Hydroxy 7 phenylheptanoic acid [periplasm] <-> 3 Hydroxy 7 phenylheptanoic acid [extracellular space] | several | - | - | -
R 3 Hydroxyphenyl acid transport diffusion C80  extracellularperiplasm | 3 Hydroxy 8 phenyloctanoic acid [periplasm] <-> 3 Hydroxy 8 phenyloctanoic acid [extracellular space] | several | - | - | -
R 3 Hydroxyphenyl acid transport diffusion C90  extracellularperiplasm | 3 Hydroxy 9 phenylnonanoic acid [periplasm] <-> 3 Hydroxy 9 phenylnonanoic acid [extracellular space] | several | - | - | -
Salmochelin S4 Fe III transport via ton system extracellular | H+ [periplasm] + Salmochelin-S4-Fe-III [extracellular space] -> H+ [cytosol] + Salmochelin-S4-Fe-III [periplasm] | several | - | AAFOLC_06510 and AAFOLC_06515 | -
Siroheme ton dependend transport system  extracellular to periplasm | H+ [periplasm] + Siroheme [extracellular space] -> H+ [cytosol] + Siroheme [periplasm] | several | - | AAFOLC_15875 and AAFOLC_15880 | -
Trinitrotoluene transport via diffusion  extracellular to periplasm  irreversible | 2 4 6 Trinitrotoluene [extracellular space] -> 2 4 6 Trinitrotoluene [periplasm] | several | - | - | -
Toluene  outer membrane porin transport | Toluene [extracellular space] <-> Toluene [periplasm] | several | - | - | -
Tetradecanoate transport via facilitated irreversible diffusion (extracellular to periplasm) | Tetradecanoate (n-C14:0) [extracellular space] -> Tetradecanoate (n-C14:0) [periplasm] | several | - | AAFOLC_17050 | -
Tetradecenoate transport via facilitated irreversible diffusion (extracellular to periplasm) | Tetradecenoate (n-C14:1) [extracellular space] -> Tetradecenoate (n-C14:1) [periplasm] | several | - | AAFOLC_17050 | -
Tetracycline transport via TolC system | H+ [periplasm] + Tetracycline [periplasm] -> H+ [cytosol] + Tetracycline [extracellular space] | several | - | (AAFOLC_08680 and AAFOLC_09435) or (AAFOLC_16065 and AAFOLC_16070) or (AAFOLC_08680 and AAFOLC_08690 and AAFOLC_12945) | -
Vacenic acid  transport via  extracellular to periplasm | Vaccenic acid [extracellular space] -> Vaccenic acid [periplasm] | several | - | AAFOLC_17050 | -
Vanillin transport via diffusion  extracellular to periplasm | Vanillin [extracellular space] <-> Vanillin [periplasm] | several | - | - | -
Nitrogen exchange, diffusion (extra-organism to periplasm) | Nitrogen [extracellular space] <-> Nitrogen [periplasm] | several | - | - | -
Novobiocin transport via diffusion (extracellular to periplasm) | Novobiocin [extracellular space] <-> Novobiocin [periplasm] | several | - | none (spontaneous) | -
Novobiocin transport via TolC system | H+ [periplasm] + Novobiocin [periplasm] -> H+ [cytosol] + Novobiocin [extracellular space] | several | - | AAFOLC_08680 and AAFOLC_09435 | -